Cyanoamino acid metabolism in Escherichia coli (strain SMS-3-5 / SECEC)
Subsystem of Path2Models BMID000000140355, a genome-scale metabolic model of Escherichia coli (strain SMS-3-5 / SECEC). It holds 10 reactions and 17 genes.
The model assigns no subsystems; reactions are grouped by the KEGG pathway of their KEGG reaction, so a group may be only a fragment of its pathway. Arrows are two-way because the pipeline did not curate directions.

- (6R)-5,10-methylenetetrahydrofolate + H2O + glycine <-> L-serine + (6S)-5,6,7,8-tetrahydrofolate in the intracellular. 5,10-Methylenetetrahydrofolate:glycine hydroxymethyltransferase (EC 2.1.2.1), encoded by EcSMS35_2704 or EcSMS35_3037 or MetaCyc_GHHB_2702_MONOMER.
- H2O + gamma-Glutamyl-beta-cyanoalanine <-> H(+) + 3-cyano-L-alaninate + L-glutamate in the intracellular. (5-Glutamyl)-peptide:amino-acid 5-glutamyltransferase (EC 2.3.2.2), encoded by EcSMS35_3726.
- H2O + gamma-glutamyl-beta-aminopropiononitrile <-> β-aminopropionitrile + L-glutamate in the intracellular. gamma-Glutamyl-beta-aminopropiononitrile amidohydrolase (EC 2.3.2.2), encoded by EcSMS35_3726.
- H2O + linamarin <-> beta-D-glucose + 2-hydroxy-2-methylpropanenitrile in the intracellular. RXN-5341.c (EC 3.2.1.21), encoded by EcSMS35_0912 or MetaCyc_GHHB_910_MONOMER.
- beta-D-glucose + (2R)-2-hydroxy-2-methylbutanenitrile <-> lotaustralin + H2O in the intracellular. RXN-9674.c (EC 3.2.1.21), encoded by EcSMS35_0912 or MetaCyc_GHHB_910_MONOMER.
- H2O + dhurrin <-> beta-D-glucose + (S)-4-hydroxymandelonitrile in the intracellular. RXN-9588.c (EC 3.2.1.-, 3.2.1.21), encoded by EcSMS35_0912.
- H2O + (R)-amygdalin <-> (R)-prunasin + D-glucopyranose in the intracellular. amygdalin beta-glucosidase (EC 3.2.1.117, 3.2.1.21), encoded by EcSMS35_0912.
- H2O + (R)-prunasin <-> mandelonitrile + D-glucopyranose in the intracellular. (R)-Prunasin beta-D-glucohydrolase (EC 3.2.1.118, 3.2.1.21), encoded by EcSMS35_0912.
- H(+) + diphosphate(3-) + AMP + L-asparagine zwitterion <-> NH4(+) + ATP + L-aspartate(1-) in the intracellular. L-aspartate:ammonia ligase (AMP-forming) (EC 6.3.1.1, 6.3.5.4), encoded by EcSMS35_4112 or EcSMS35_0693 or EcSMS35_1424 or EcSMS35_3099 or MetaCyc_GHHB_691_MONOMER or MetaCyc_GHHB_4108_MONOMER.
- NH4(+) + L-aspartate(1-) <-> L-asparagine zwitterion + H2O in the intracellular. L-Asparagine amidohydrolase (EC 3.5.1.1, 3.5.1.38, 3.5.5.4), encoded by EcSMS35_1424 or EcSMS35_3099 or EcSMS35_0693 or EcSMS35_4112 or MetaCyc_GHHB_851_MONOMER or MetaCyc_GHHB_1109_MONOMER or MetaCyc_GHHB_1116_MONOMER or MetaCyc_GHHB_1422_MONOMER or MetaCyc_GHHB_3096_MONOMER.

Genes: EcSMS35_4112, EcSMS35_0693, EcSMS35_1424, EcSMS35_3099, MetaCyc_GHHB_691_MONOMER, MetaCyc_GHHB_4108_MONOMER, MetaCyc_GHHB_851_MONOMER, MetaCyc_GHHB_1109_MONOMER, MetaCyc_GHHB_1116_MONOMER, MetaCyc_GHHB_1422_MONOMER, MetaCyc_GHHB_3096_MONOMER, EcSMS35_2704, EcSMS35_3037, MetaCyc_GHHB_2702_MONOMER, EcSMS35_3726, EcSMS35_0912, MetaCyc_GHHB_910_MONOMER